One subsystem of blankName (saracardoso/Metabolic_Models), a genome-scale metabolic model of Homo sapiens: 4034 reactions and 586 genes (part 17 of 21).

3182. Transport of Tiglyl Carnitine
   Tiglyl Carnitine [extracellular] ⇌ Tiglyl Carnitine [cytosol]

3183. Transport of Glutaryl Carnitine
   Glutaryl Carnitine [extracellular] ⇌ Glutaryl Carnitine [cytosol]

3184. Transport of Adipoyl Carnitine
   Adipoyl Carnitine [extracellular] ⇌ Adipoyl Carnitine [cytosol]

3185. Transport of Octenoyl Carnitine
   Octenoyl Carnitine [extracellular] → Octenoyl Carnitine [cytosol] Closed in the default model.

3186. Transport of Octanoyl Carnitine
   L-octanoylcarnitine [extracellular] ⇌ L-octanoylcarnitine [cytosol]

3187. Transport of Suberyl Carnitine
   Suberyl Carnitine [extracellular] ⇌ Suberyl Carnitine [cytosol]

3188. Transport of Lauroyl Carnitine
   Lauroyl Carnitine [extracellular] → Lauroyl Carnitine [cytosol] Closed in the default model.

3189. Transport of Dodecenoyl Carnitine
   Dodecenoyl Carnitine [extracellular] → Dodecenoyl Carnitine [cytosol] Closed in the default model.

3190. Transport of Decadienoyl Carnitine
   Decadienoyl Carnitine [extracellular] → Decadienoyl Carnitine [cytosol] Closed in the default model.

3191. Transport of Isovaleryl Carnitine
   Isovaleryl Carnitine [extracellular] ⇌ Isovaleryl Carnitine [cytosol]

3192. Transport of Tetradecadienoyl Carnitine
   Tetradecadienoyl Carnitine [extracellular] → Tetradecadienoyl Carnitine [cytosol] Closed in the default model.

3193. Transport of Tetradecenoyl Carnitine
   Tetradecenoyl Carnitine [extracellular] → Tetradecenoyl Carnitine [cytosol] Closed in the default model.

3194. Intracellular Transport for Benzoyl-Glycine
   hippurate [mitochondria] ⇌ hippurate [cytosol]

3195. Transport of Hippurate (Benzoylglycine), Extracellular
   hippurate [cytosol] ⇌ hippurate [extracellular]

3196. Transport of Phenylacetylglycine, Mitochondrial
   phenylacetylglycine [mitochondria] → phenylacetylglycine [cytosol] Closed in the default model.

3197. Transport of phenylacetylglycine
   phenylacetylglycine [cytosol] → phenylacetylglycine [extracellular]
   Evidence: PMID 19072164 Closed in the default model.

3198. Transport of Hexanoate (N-C6:0), Mitochondrial
   Hexanoate (N-C6:0) [mitochondria] → Hexanoate (N-C6:0) [cytosol] Closed in the default model.

3199. Transport of Hexanoate (N-C6:0), Extracellular
   Hexanoate (N-C6:0) [cytosol] → Hexanoate (N-C6:0) [extracellular] Closed in the default model.

3200. Transport of Hexanoate (N-C6:0), Peroxisome
   Hexanoate (N-C6:0) [peroxisome] → Hexanoate (N-C6:0) [cytosol] Closed in the default model.

3201. Intracellular Transport of Pacald
   phenylacetaldehyde [cytosol] → phenylacetaldehyde [mitochondria] Closed in the default model.

3202. Transport of Homocystine
   L-Homocystine [cytosol] ⇌ L-Homocystine [extracellular]

3203. 3-Methoxytyramine Secretion via Secretory Vesicle (ATP Driven)
   3 3-methoxytyramine [cytosol] + 2 ATP [cytosol] + 2 H2O [cytosol] → 2 ADP [cytosol] + 2 H+ [cytosol] + 2 Pi [cytosol] + 3 3-methoxytyramine [extracellular]
   Evidence: PMID 21749716

3204. Homocysteine Transport, Extracellular
   homocysteine [extracellular] ⇌ homocysteine [cytosol]
   Evidence: PMID 21749716

3205. Proton Diffusion
   H+ [extracellular] → H+ [cytosol]
   Evidence: PMID 21749716 Closed in the default model.

3206. Thiamine Monophosphate Transport (Passive - Red Blood Cell)
   thiamin-P [extracellular] → thiamin-P [cytosol]
   Evidence: PMID 21749716 Closed in the default model.

3207. Core4 (Mucin O-Glycan) Export
   core 4 [Golgi apparatus] → core 4 [extracellular]
   Evidence: PMID 25901891 Closed in the default model.

3208. Core5 (Mucin O-Glycan) Export
   core 5 [Golgi apparatus] → core 5 [extracellular]
   Evidence: PMID 25901891 Closed in the default model.

3209. Core7 (Mucin O-Glycan) Export
   core 7 [Golgi apparatus] → core 7 [extracellular]
   Evidence: PMID 25901891 Closed in the default model.

3210. Core8 (Mucin O-Glycan) Export
   core 8 [Golgi apparatus] → core 8 [extracellular]
   Evidence: PMID 25901891 Closed in the default model.

3211. Dst_Antigen (Mucin O-Glycan) Export
   disialyl-T antigen [Golgi apparatus] → disialyl-T antigen [extracellular]
   Evidence: PMID 25901891 Closed in the default model.

3212. De-Fuc Form of Pa6 (W/O Peptide Linkage) Transport, Lysosome to Extracellular
   de-Fuc form of PA6 (wo peptide linkage) [extracellular] → de-Fuc form of PA6 (wo peptide linkage) [cytosol]
   Evidence: PMID 25901891 Closed in the default model.

3213. Stn_Antigen (Mucin O-Glycan) Export
   sialyl-Tn antigen [Golgi apparatus] → sialyl-Tn antigen [extracellular]
   Evidence: PMID 25901891

3214. Transport of F1Alpha, Lysosomal, EC 6.2.1.2
   F1alpha [extracellular] ⇌ F1alpha [lysosome]

3215. Transport of F1Alpha, Golgi Apparatus
   F1alpha [extracellular] ⇌ F1alpha [Golgi apparatus]

3216. MAR08259
   F1alpha [Golgi apparatus] → F1alpha [lysosome] Closed in the default model.

3217. Transport of gncore  1, Golgi Apparatus
   glcnac-alpha-1,4-core 1 [Golgi apparatus] → glcnac-alpha-1,4-core 1 [cytosol] Closed in the default model.

3218. Extracellular Transport of gncore  1
   glcnac-alpha-1,4-core 1 [cytosol] → glcnac-alpha-1,4-core 1 [extracellular] Closed in the default model.

3219. Transport of 3-(4-Hydroxyphenyl)Lactate, Mitochondrial
   4-hydroxyphenyllactate [cytosol] + H+ [cytosol] → H+ [mitochondria] + 4-hydroxyphenyllactate [mitochondria] Closed in the default model.

3220. Transport of 3-Hydroxy-Isobutyrate, Mitochondrial
   3-hydroxyisobutyrate [mitochondria] → 3-hydroxyisobutyrate [cytosol]

3221. Transport of 3-Hydroxy-2-Methylpropanoate, Diffusion, EC 3.1.1.4
   3-hydroxyisobutyrate [cytosol] ⇌ 3-hydroxyisobutyrate [extracellular]

3222. Transport of 3-Hydroxypropionate, Mitochondrial
   hydracrylate [cytosol] ⇌ hydracrylate [mitochondria]

3223. Transport of N-Acetyl-L-Glutamate, Mitochondrial, EC 6.2.1.2
   N-acetyl-L-glutamate [cytosol] → N-acetyl-L-glutamate [mitochondria] Closed in the default model.

3224. Transport of L-Homoserine, Mitochondrial
   homoserine [mitochondria] → homoserine [cytosol] Closed in the default model.

3225. Transport of Phosphatidyl Glycerol Phosphate, Mitochondrial, EC 6.2.1.2
   PGP-CL pool [mitochondria] ⇌ PGP-CL pool [cytosol]

3226. Transport of O-Methylhippurate, Extracellular
   O-methylhippurate [cytosol] → O-methylhippurate [extracellular]
   Evidence: PMID 4436409 Closed in the default model.

3227. Transport of Prostaglandin E2, Endoplasmatic Reticulum, EC 6.2.1.2
   prostaglandin E2 [endoplasmic reticulum] → prostaglandin E2 [cytosol] Closed in the default model.

3228. Transport of Prostaglandin E2, Mitochondrial
   prostaglandin E2 [mitochondria] → prostaglandin E2 [cytosol] Closed in the default model.

3229. Transport of 5Alpha-Cholest-7-En-3Beta-Ol, Endoplasmatic Reticulum
   lathosterol [cytosol] ⇌ lathosterol [endoplasmic reticulum]

3230. Transport of Phosphatidylglycerol, Endoplasmatic Reticulum
   PG-CL pool [mitochondria] → PG-CL pool [cytosol] Closed in the default model.

3231. Phosphatidylglycerol Transport, EC 3.1.3.18
   PG-CL pool [extracellular] ⇌ PG-CL pool [cytosol]
   Evidence: PMID 2164460, 6290284

3232. Phosphatidylglycerol Transport by ABCa3
   ATP [cytosol] + H2O [cytosol] + PG-CL pool [cytosol] → ADP [cytosol] + H+ [cytosol] + Pi [cytosol] + PG-CL pool [extracellular]
   Genes: ABCA3 Closed in the default model.

3233. Transport of Phosphorylase-Limit Dextrin
   glycogenin G4G4 [cytosol] → glycogenin G4G4 [extracellular] Closed in the default model.

3234. Transport of 3Alpha, 7Alpha-Dihydroxy-5Beta-Cholestanate, Active Transport
   3alpha,7alpha-dihydroxy-5beta-cholestanate [cytosol] + ATP [cytosol] + H2O [cytosol] → ADP [cytosol] + H+ [cytosol] + Pi [cytosol] + 3alpha,7alpha-dihydroxy-5beta-cholestanate [extracellular]
   Genes: ABCB11 or ABCC3 or ABCC11
   Evidence: PMID 19498215 Closed in the default model.

3235. Transport of 3Alpha, 7Alpha-Dihydroxy-5Beta-Cholestanate, Sodium Symport
   3alpha,7alpha-dihydroxy-5beta-cholestanate [cytosol] + Na+ [cytosol] ⇌ Na+ [extracellular] + 3alpha,7alpha-dihydroxy-5beta-cholestanate [extracellular]
   Genes: SLC10A1
   Evidence: PMID 19498215

3236. Transport of 3Alpha, 7Alpha, 12Alpha-Trihydroxy-5Beta-Cholestanoate, Active Transport
   3alpha,7alpha,12alpha-trihydroxy-5beta-cholestanate [cytosol] + ATP [cytosol] + H2O [cytosol] → ADP [cytosol] + H+ [cytosol] + Pi [cytosol] + 3alpha,7alpha,12alpha-trihydroxy-5beta-cholestanate [extracellular]
   Genes: ABCB11 or ABCC3 or ABCC11
   Evidence: PMID 19498215 Closed in the default model.

3237. Transport of 3Alpha, 7Alpha, 12Alpha-Trihydroxy-5Beta-Cholestanoate, Sodium Symport
   3alpha,7alpha,12alpha-trihydroxy-5beta-cholestanate [cytosol] + Na+ [cytosol] ⇌ Na+ [extracellular] + 3alpha,7alpha,12alpha-trihydroxy-5beta-cholestanate [extracellular]
   Genes: SLC10A1
   Evidence: PMID 19498215

3238. Transport of 5Beta-Cholestane-3Alpha, 7Alpha, 26-Triol, Active Transport
   5beta-cholestane-3alpha,7alpha,26-triol [cytosol] + ATP [cytosol] + H2O [cytosol] → ADP [cytosol] + H+ [cytosol] + Pi [cytosol] + 5beta-cholestane-3alpha,7alpha,26-triol [extracellular]
   Genes: ABCB11 or ABCC3 or ABCC11
   Evidence: PMID 19498215 Closed in the default model.

3239. Transport of 5Beta-Cholestane-3Alpha, 7Alpha, 26-Triol, Sodium Symport
   5beta-cholestane-3alpha,7alpha,26-triol [cytosol] + Na+ [cytosol] → Na+ [extracellular] + 5beta-cholestane-3alpha,7alpha,26-triol [extracellular]
   Genes: SLC10A1
   Evidence: PMID 19498215 Closed in the default model.

3240. Transport of 7-Ketolithocholate, Active Transport
   ATP [cytosol] + H2O [cytosol] + 7-Ketolithocholate [cytosol] → ADP [cytosol] + H+ [cytosol] + Pi [cytosol] + 7-Ketolithocholate [extracellular]
   Genes: ABCB11 or ABCC3 or ABCC11
   Evidence: PMID 19498215 Closed in the default model.

3241. Transport of 7-Ketolithocholate, Sodium Symport
   Na+ [cytosol] + 7-Ketolithocholate [cytosol] ⇌ Na+ [extracellular] + 7-Ketolithocholate [extracellular]
   Genes: SLC10A1
   Evidence: PMID 19498215

3242. Transport of Glycylleucine by the Apical Pept1 Amino Acid Transporters
   H+ [extracellular] + Glycylleucine [extracellular] → H+ [cytosol] + Glycylleucine [cytosol]
   Genes: SLC15A1
   Evidence: PMID 7858848, 14965252, 14977407, 10330047 Closed in the default model.

3243. Hydrolysis of Glycylleucine
   H2O + Glycylleucine → glycine + leucine  (cytosol)
   Genes: DPEP1 or CNDP2
   Evidence: PMID 4074331, 964683 Closed in the default model.

3244. Transport of Phenylpyruvate via Proton Symport
   H+ [extracellular] + phenylpyruvate [extracellular] ⇌ H+ [cytosol] + phenylpyruvate [cytosol]
   Genes: SLC16A7 or SLC16A3 or SLC16A1
   Evidence: PMID 4418160

3245. Transport of Phenylpyruvate via Proton Symport, Mitochondrial
   H+ [mitochondria] + phenylpyruvate [mitochondria] ⇌ H+ [cytosol] + phenylpyruvate [cytosol]
   Genes: MPC1 and MPC2
   Evidence: PMID 22883228, 25748677

3246. Transport 3-Methoxy-4-Hydroxymandelate, Extracellular
   vanillylmandelate [cytosol] → vanillylmandelate [extracellular]
   Evidence: PMID 15317907

3247. Transport of Glyoxylate, Extracellular
   glyoxalate [cytosol] → glyoxalate [extracellular]
   Evidence: PMID 17055076, 23966945

3248. 2-Methylbutyrylglycine Transport, Mitochondrial
   2-methylbutyrylglycine [mitochondria] → 2-methylbutyrylglycine [cytosol] Closed in the default model.

3249. 3-Methyl-Crotonyl-Glycine Transport, Mitochondrial
   3-methylcrotonoylglycine [mitochondria] → 3-methylcrotonoylglycine [cytosol] Closed in the default model.

3250. Isovalerylglycine Transport, Mitochondrial
   isovalerylglycine [mitochondria] → isovalerylglycine [cytosol]

3251. Transport of N-Acetyl-Tyrosine into Cytosol
   N-Acetyl-Tyrosine [mitochondria] → N-Acetyl-Tyrosine [cytosol]
   Evidence: PMID 7705801, 2507878, 11005799 Closed in the default model.

3252. Secretion of N-Acetyl-Tyrosine
   N-Acetyl-Tyrosine [cytosol] → N-Acetyl-Tyrosine [extracellular]
   Evidence: PMID 7705801, 2507878, 11005799 Closed in the default model.

3253. Transport of Succinylacetone
   Succinylacetone [cytosol] → Succinylacetone [extracellular]

3254. Transport of Acetyl-Vanilalanine
   N-Acetylvanilalanine [mitochondria] → N-Acetylvanilalanine [cytosol] Closed in the default model.

3255. Secretion of Acetyl-Vanilalanine
   N-Acetylvanilalanine [cytosol] → N-Acetylvanilalanine [extracellular] Closed in the default model.

3256. Secretion of Vanil-Lactate
   Vanil-Lactate [cytosol] → Vanil-Lactate [extracellular] Closed in the default model.

3257. Transport of 2-Hydroxy-3-Methyl-Valerate
   2-Hydroxy-3-Methyl-Valerate [cytosol] → 2-Hydroxy-3-Methyl-Valerate [extracellular] Closed in the default model.

3258. Transport of 2-Hydroxy-Isovalerate
   2-Hydroxy-Isovalerate [cytosol] ⇌ 2-Hydroxy-Isovalerate [extracellular]

3259. Transport of 2-Methyl-3-Hydroxy-Butyrate, Mitochondrial
   2-Methyl-3-Hydroxy-Butyrate [mitochondria] → 2-Methyl-3-Hydroxy-Butyrate [cytosol] Closed in the default model.

3260. Transport of 2-Methyl-3-Hydroxy-Butyrate, Extracellular
   2-Methyl-3-Hydroxy-Butyrate [cytosol] → 2-Methyl-3-Hydroxy-Butyrate [extracellular] Closed in the default model.

3261. Transport of 2-Methyl-3-Oxo-Valerate, Mitochondrial
   2-Methyl-3-Oxo-Valerate [mitochondria] → 2-Methyl-3-Oxo-Valerate [cytosol] Closed in the default model.

3262. Transport of 2-Methyl-3-Hydroxy-Valerate
   2-Methyl-3-Hydroxy-Valerate [cytosol] → 2-Methyl-3-Hydroxy-Valerate [extracellular] Closed in the default model.

3263. Transport of 3-Hydroxy-3-Methyl-Glutarate
   3-Hydroxy-3-Methyl-Glutarate [cytosol] → 3-Hydroxy-3-Methyl-Glutarate [extracellular]

3264. Transport of 3-Methyl-Glutaconate, Mitochondrial
   3-Methyl-Glutaconate [mitochondria] → 3-Methyl-Glutaconate [cytosol]

3265. Transport of 3-Methyl-Glutaconate, Extracellular
   3-Methyl-Glutaconate [cytosol] → 3-Methyl-Glutaconate [extracellular]

3266. Transport of 3-Methyl-Glutarate
   3-Methyl-Glutarate [cytosol] → 3-Methyl-Glutarate [extracellular] Closed in the default model.

3267. Transport of Propionyl-Glycine, Mitochondrial
   Propionyl-Glycine [mitochondria] → Propionyl-Glycine [cytosol] Closed in the default model.

3268. Transport of Propionyl-Glycine, Extracellular
   Propionyl-Glycine [cytosol] → Propionyl-Glycine [extracellular] Closed in the default model.

3269. Transport of Mevalonate-Lactone
   Mevalonate-Lactone [cytosol] → Mevalonate-Lactone [extracellular]
   Evidence: PMID 11522061 Closed in the default model.

3270. Transport of Tiglylglycine, Mitochondrial
   Tiglyl Glycine [mitochondria] → Tiglyl Glycine [cytosol] Closed in the default model.

3271. Transport of Tiglylglycine, Extracellular
   Tiglyl Glycine [cytosol] → Tiglyl Glycine [extracellular] Closed in the default model.

3272. Transport of 3-Hydroxy-Glutarate, Mitochondrial
   3-Hydroxy-Glutarate [mitochondria] → 3-Hydroxy-Glutarate [cytosol]
   Evidence: PMID 16573641, 18348873, 16111821

3273. Transport of 3-Hydroxy-Glutarate, Extracellular
   3-Hydroxy-Glutarate [cytosol] → 3-Hydroxy-Glutarate [extracellular]
   Evidence: PMID 16573641, 18348873, 16111821 Closed in the default model.

3274. Transport of Glutaconate, Mitochondrial
   Glutaconate [mitochondria] → Glutaconate [cytosol]
   Evidence: PMID 15922108 Closed in the default model.

3275. Transport of Glutaconate, Extracellular
   Glutaconate [cytosol] → Glutaconate [extracellular]
   Evidence: PMID 15922108 Closed in the default model.

3276. Transport of 3-Hydroxy-Isovalerate, Mitochondrial
   3-Hydroxyisovaleric Acid [mitochondria] → 3-Hydroxyisovaleric Acid [cytosol]
   Evidence: PMID 4684367, 7116632 Closed in the default model.

3277. Transport of 3-Hydroxy-Isovalerate, Extracellular
   3-Hydroxyisovaleric Acid [cytosol] → 3-Hydroxyisovaleric Acid [extracellular]
   Evidence: PMID 4684367, 7116632 Closed in the default model.

3278. Transport of 3-Hydroxy-Adipate, Peroxisomal
   3-Hydroxy-Adipate [peroxisome] → 3-Hydroxy-Adipate [cytosol]
   Evidence: PMID 2739576

3279. Transport of 3-Hydroxy-Adipate, Extracellular
   3-Hydroxy-Adipate [cytosol] → 3-Hydroxy-Adipate [extracellular]
   Evidence: PMID 2739576

3280. Transportof 3-Hydroxy-Sebacic Acid, Peroxisomal
   3-Hydroxy-Sebacic Acid [peroxisome] → 3-Hydroxy-Sebacic Acid [cytosol]
   Evidence: PMID 8295400, 14708889, 1444166

3281. Transport of 3-Hydroxy-Sebacic Acid, Extracellular, EC 2.3.1.1
   3-Hydroxy-Sebacic Acid [cytosol] → 3-Hydroxy-Sebacic Acid [extracellular]
   Evidence: PMID 8295400, 14708889, 1444166

3282. Transport of 3-Hydoxy-Suberic Acid, Peroxisomal
   3-Hydoxy-Suberic Acid [peroxisome] → 3-Hydoxy-Suberic Acid [cytosol]
   Evidence: PMID 2001377

3283. Transport of 3-Hydoxy-Suberic Acid, Extracellular
   3-Hydoxy-Suberic Acid [cytosol] → 3-Hydoxy-Suberic Acid [extracellular]
   Evidence: PMID 2001377

3284. Transport of 5-Hydroxy-Hexanoate, Extracellular, EC 2.6.1.2
   5-Hydroxyhexanoic Acid [cytosol] → 5-Hydroxyhexanoic Acid [extracellular]
   Evidence: PMID 8371066 Closed in the default model.

3285. Transport of 7-Hydroxy-Octanoate, Extracellular
   7-Hydroxy-Octanoate [cytosol] → 7-Hydroxy-Octanoate [extracellular]
   Evidence: PMID 8799296, 2094705 Closed in the default model.

3286. Transport of Ethylmalonic Acid
   Ethylmalonic Acid [cytosol] → Ethylmalonic Acid [extracellular]
   Evidence: PMID 500826, 8283379, 22133302, 8725270 Closed in the default model.

3287. Transport of Hexanoyl-Glycine
   Hexanoyl-Glycine [cytosol] → Hexanoyl-Glycine [extracellular]
   Evidence: PMID 500826, 8283379, 22133302, 8725270 Closed in the default model.

3288. Transport of Methyl-Succinate
   Methyl-Succinate [cytosol] → Methyl-Succinate [extracellular]
   Evidence: PMID 8799296, 2094705 Closed in the default model.

3289. Transport of Suberyl-Glycine
   Suberyl-Glycine [cytosol] → Suberyl-Glycine [extracellular]
   Evidence: PMID 2775902, 947635 Closed in the default model.

3290. Transport of 4-Hydroxy-Butyrate, Mitochondrial
   4-Hydroxy-Butyrate [mitochondria] → 4-Hydroxy-Butyrate [cytosol]
   Evidence: PMID 9553943, 3126356

3291. Transport of 4-Hydroxy-Butyrate, Extracellular
   4-Hydroxy-Butyrate [cytosol] → 4-Hydroxy-Butyrate [extracellular]
   Evidence: PMID 9553943, 3126356

3292. 1-Alkyl 2-Acylglycerol 3-Phosphocholine Transport, EC 3.6.3.44, 3.6.3.1
   1-alkyl-2-lysoglycerol-3-phosphocholine [cytosol] + ATP [cytosol] + H2O [cytosol] → 1-alkyl-2-lysoglycerol-3-phosphocholine [extracellular] + ADP [cytosol] + H+ [cytosol] + Pi [cytosol]
   Genes: ABCB4 or ATP8B1 or ATP8B2 or ABCA1 or ATP10A
   Evidence: PMID 9070263, 11355874, 25947375 Closed in the default model.

3293. Transport of 1-Alkyl 2-Acteylglycerol 3-Phosphocholine, EC 3.6.3.44, 3.6.3.1
   2-acetyl-1-alkyl-sn-glycero-3-phosphocholine [cytosol] + ATP [cytosol] + H2O [cytosol] → 2-acetyl-1-alkyl-sn-glycero-3-phosphocholine [extracellular] + ADP [cytosol] + H+ [cytosol] + Pi [cytosol]
   Genes: ABCB4 or ATP8B1 or ATP8B2 or ABCA1 or ATP10A
   Evidence: PMID 9070263, 11355874, 25947375 Closed in the default model.

3294. Transport of Sphingomyeline
   SM pool [cytosol] → SM pool [extracellular] Closed in the default model.

3295. Extracellular Transport of Digalactosylceramidesulfate, Active Transport, EC 3.6.3.44
   ATP [cytosol] + digalactosylceramidesulfate [cytosol] + H2O [cytosol] → ADP [cytosol] + digalactosylceramidesulfate [extracellular] + H+ [cytosol] + Pi [cytosol]
   Genes: ABCB1 or ABCC1 Closed in the default model.

3296. Extracellular Transport of Sphingomyeline, Active Transport, EC 3.6.3.44
   ATP [cytosol] + H2O [cytosol] + SM pool [cytosol] → ADP [cytosol] + H+ [cytosol] + Pi [cytosol] + SM pool [extracellular]
   Genes: ABCB1 or ABCC1 Closed in the default model.

3297. Transport of 2-Hydroxy-Glutarate, Extracellular
   2-Hydroxy-Glutarate [cytosol] → 2-Hydroxy-Glutarate [extracellular]
   Evidence: PMID 16573641 Closed in the default model.

3298. Transport of Glutarate, Extracellular
   Glutarate [cytosol] → Glutarate [extracellular] Closed in the default model.

3299. Transport of 7Z, 10Z-Hexadecadienoic Acid into Cytosol
   7Z,10Z-Hexadecadienoic Acid [mitochondria] + H+ [inner mitochondria] → H+ [mitochondria] + 7Z,10Z-Hexadecadienoic Acid [cytosol]
   Genes: UCP1
   Evidence: PMID 20388489, 18628202, 11446442, 10428973 Closed in the default model.

3300. Transport of 7Z, 10Z-Hexadecadienoic Acid into Extracellular Space
   ATP [cytosol] + H2O [cytosol] + 7Z,10Z-Hexadecadienoic Acid [cytosol] → ADP [cytosol] + H+ [cytosol] + Pi [cytosol] + 7Z,10Z-Hexadecadienoic Acid [extracellular]
   Evidence: PMID 24653705, 9831619, 5555776, 23104810 Closed in the default model.

3301. Transport of 7, 10, 13-Hexadecatrienoic Acid into Cytosol
   (Z,Z,Z)-7,10,13-Hexadecatrienoic Acid [mitochondria] + H+ [inner mitochondria] → H+ [mitochondria] + (Z,Z,Z)-7,10,13-Hexadecatrienoic Acid [cytosol]
   Genes: UCP1
   Evidence: PMID 20388489, 18628202, 11446442, 10428973 Closed in the default model.

3302. Transport of 7, 10, 13-Hexadecatrienoic Acid into Extracellular Space
   ATP [cytosol] + H2O [cytosol] + (Z,Z,Z)-7,10,13-Hexadecatrienoic Acid [cytosol] → ADP [cytosol] + H+ [cytosol] + Pi [cytosol] + (Z,Z,Z)-7,10,13-Hexadecatrienoic Acid [extracellular]
   Evidence: PMID 24653705, 9831619, 5555776, 23104810 Closed in the default model.

3303. Transport of Trans-Delta-2-Heptadecanoic Acid, Mitochondrial
   Trans-Delta-2-Heptadecanoic Acid [mitochondria] + H+ [inner mitochondria] → H+ [mitochondria] + Trans-Delta-2-Heptadecanoic Acid [cytosol]
   Genes: UCP1
   Evidence: PMID 20388489, 18628202, 11446442, 10428973 Closed in the default model.

3304. Transport of Trans-Delta-2-Heptadecanoic Acid, Extracellular
   ATP [cytosol] + H2O [cytosol] + Trans-Delta-2-Heptadecanoic Acid [cytosol] → ADP [cytosol] + H+ [cytosol] + Pi [cytosol] + Trans-Delta-2-Heptadecanoic Acid [extracellular]
   Evidence: PMID 24653705, 9831619, 5555776, 23104810 Closed in the default model.

3305. Transport of Trans, Cis, Cis-2, 11, 14-Eicosatrienoic Acid
   ATP [cytosol] + H2O [cytosol] + Trans,Cis,Cis-2,11,14-Eicosatrienoic Acid [cytosol] → ADP [cytosol] + H+ [cytosol] + Pi [cytosol] + Trans,Cis,Cis-2,11,14-Eicosatrienoic Acid [extracellular] Closed in the default model.

3306. Transport of 5, 8, 11, 14, 17-Eicosapentenoic Acid, Mitochondrial
   5,8,11,14,17-Eicosapentenoic Acid [mitochondria] + H+ [inner mitochondria] → H+ [mitochondria] + 5,8,11,14,17-Eicosapentenoic Acid [cytosol]
   Genes: UCP1
   Evidence: PMID 20388489, 18628202, 11446442, 10428973 Closed in the default model.

3307. Transport of 5, 8, 11, 14, 17-Eicosapentenoic Acid, Extracellular Space
   ATP [cytosol] + H2O [cytosol] + 5,8,11,14,17-Eicosapentenoic Acid [cytosol] → ADP [cytosol] + H+ [cytosol] + Pi [cytosol] + 5,8,11,14,17-Eicosapentenoic Acid [extracellular]
   Evidence: PMID 24653705, 9831619, 5555776, 23104810 Closed in the default model.

3308. Transport of Androst-4-Ene-3, 17-Dione, Extracellular
   4-androstene-3,17-dione [cytosol] + ATP [cytosol] + H2O [cytosol] → ADP [cytosol] + H+ [cytosol] + Pi [cytosol] + 4-androstene-3,17-dione [extracellular]
   Genes: ABCB1
   Evidence: PMID 15290871

3309. Transport of 5Alpha-Androstane-3Alpha, 17Beta-Diol, Extracellular
   5alpha-androstane-3alpha,17beta-diol [cytosol] + ATP [cytosol] + H2O [cytosol] → ADP [cytosol] + H+ [cytosol] + Pi [cytosol] + 5alpha-androstane-3alpha,17beta-diol [extracellular]
   Genes: ABCB1
   Evidence: PMID 15290871

3310. Transport of 2-Hydroxyestradiol-17Beta, Extracellular
   2-hydroxyestradiol-17beta [cytosol] + ATP [cytosol] + H2O [cytosol] → ADP [cytosol] + H+ [cytosol] + Pi [cytosol] + 2-hydroxyestradiol-17beta [extracellular]
   Genes: ABCB1
   Evidence: PMID 15290871 Closed in the default model.

3311. Transport of 2-Methoxyestrone, Extracellular
   2-methoxyestrone [cytosol] + ATP [cytosol] + H2O [cytosol] → ADP [cytosol] + H+ [cytosol] + Pi [cytosol] + 2-methoxyestrone [extracellular]
   Genes: ABCB1
   Evidence: PMID 15290871 Closed in the default model.

3312. Transport of 2-Methoxyestradiol-17Beta, Extracellular
   2-methoxyestradiol-17beta [cytosol] + ATP [cytosol] + H2O [cytosol] → ADP [cytosol] + H+ [cytosol] + Pi [cytosol] + 2-methoxyestradiol-17beta [extracellular]
   Genes: ABCB1
   Evidence: PMID 15290871

3313. Transport of 21-Hydroxyallopregnanolone, Extracellular
   21-hydroxyallopregnanolone [cytosol] + ATP [cytosol] + H2O [cytosol] → ADP [cytosol] + H+ [cytosol] + Pi [cytosol] + 21-hydroxyallopregnanolone [extracellular]
   Genes: ABCB1
   Evidence: PMID 15290871

3314. Transport of 11-Deoxycortisol, Extracellular
   11-deoxycortisol [cytosol] + ATP [cytosol] + H2O [cytosol] → ADP [cytosol] + H+ [cytosol] + Pi [cytosol] + 11-deoxycortisol [extracellular]
   Genes: ABCB1
   Evidence: PMID 15290871

3315. Transport of 11-Deoxycorticosterone, Extracellular
   11-deoxycorticosterone [cytosol] + ATP [cytosol] + H2O [cytosol] → ADP [cytosol] + H+ [cytosol] + Pi [cytosol] + 11-deoxycorticosterone [extracellular]
   Genes: ABCB1
   Evidence: PMID 15290871

3316. Transport of Pregnenolone, Extracellular
   ATP [cytosol] + H2O [cytosol] + pregnenolone [cytosol] → ADP [cytosol] + H+ [cytosol] + Pi [cytosol] + pregnenolone [extracellular]
   Genes: ABCB1
   Evidence: PMID 15290871

3317. Transport of Allopregnanolone, Extracellular
   allopregnanolone [cytosol] + ATP [cytosol] + H2O [cytosol] → ADP [cytosol] + H+ [cytosol] + Pi [cytosol] + allopregnanolone [extracellular]
   Genes: ABCB1
   Evidence: PMID 15290871

3318. Transport of 17Alpha-Hydroxyprogesterone, Extracellular
   17alpha-hydroxyprogesterone [cytosol] + ATP [cytosol] + H2O [cytosol] → ADP [cytosol] + H+ [cytosol] + Pi [cytosol] + 17alpha-hydroxyprogesterone [extracellular]
   Genes: ABCB1
   Evidence: PMID 15290871

3319. Transport of 17Alpha-Hydroxypregnenolone, Extracellular
   17alpha-hydroxypregnenolone [cytosol] + ATP [cytosol] + H2O [cytosol] → ADP [cytosol] + H+ [cytosol] + Pi [cytosol] + 17alpha-hydroxypregnenolone [extracellular]
   Genes: ABCB1
   Evidence: PMID 15290871

3320. Transport of 5Alpha-Pregnane-3, 20-Dione, Extracellular
   5alpha-pregnane-3,20-dione [cytosol] + ATP [cytosol] + H2O [cytosol] → ADP [cytosol] + H+ [cytosol] + Pi [cytosol] + 5alpha-pregnane-3,20-dione [extracellular]
   Genes: ABCB1
   Evidence: PMID 15290871

3321. Transport of Pregnenolone Sulfate, Extracellular
   ATP [cytosol] + H2O [cytosol] + pregnenolone sulfate [cytosol] → ADP [cytosol] + H+ [cytosol] + Pi [cytosol] + pregnenolone sulfate [extracellular]
   Genes: ABCB1
   Evidence: PMID 15290871

3322. Transport of 17Alpha-Hydroxypregnenolone Sulfate, Extracellular
   17alpha-hydroxypregnenolone sulfate [cytosol] + ATP [cytosol] + H2O [cytosol] → ADP [cytosol] + H+ [cytosol] + Pi [cytosol] + 17alpha-hydroxypregnenolone sulfate [extracellular]
   Genes: ABCB1
   Evidence: PMID 15290871

3323. Transport (ATP-Dependent) into Extracellular Space, EC 3.6.3.44
   4-hydroxy-2-nonenal [cytosol] + ATP [cytosol] + H2O [cytosol] → ADP [cytosol] + H+ [cytosol] + Pi [cytosol] + 4-hydroxy-2-nonenal [extracellular]
   Genes: ABCC1
   Evidence: PMID 17121932

3324. Transport by Glut-5 Transporter into Extracellular Space
   D-glucarate [extracellular] → D-glucarate [cytosol]
   Genes: SLC2A5
   Evidence: PMID 23084044 Closed in the default model.

3325. 2-Hydroxyphenylacetate Proton Symport, Cytosol, EC 3.6.3.44
   2-hydroxyphenylacetate [cytosol] + H+ [cytosol] ⇌ H+ [extracellular] + 2-hydroxyphenylacetate [extracellular]
   Genes: SLC16A1
   Evidence: PMID 15686408

3326. N (8)-Acetylspermidinium Transport, Cytosol
   N8-acetylspermidine [cytosol] ⇌ N8-acetylspermidine [extracellular]
   Genes: SLC22A1
   Evidence: PMID 23851697

3327. Facilitated Diffusion Through Uniport Oct2 into Extracellular Space
   N-methylsalsolinol [cytosol] → N-methylsalsolinol [extracellular]
   Genes: SLC22A2
   Evidence: PMID 17460754 Closed in the default model.

3328. Facilitated Diffusion Through Uniport Oct2 into Extracellular Space, EC 3.6.3.44
   salsolinol [cytosol] ⇌ salsolinol [extracellular]
   Genes: SLC22A2
   Evidence: PMID 17460754

3329. Transport by Monocarboxylate Transporter-2 into Extracellular Space
   H+ [extracellular] + 2-oxobutyrate [extracellular] ⇌ 2-oxobutyrate [cytosol] + H+ [cytosol]
   Genes: SLC16A7
   Evidence: PMID 9786900, 17502341

3330. MAR05348
   2-oxobutyrate [cytosol] + H+ [cytosol] → 2-oxobutyrate [mitochondria] + H+ [mitochondria]
   Genes: SLC16A8 or SLC16A6 or SLC16A7 or SLC16A3 or SLC16A1 or SLC16A4 or SLC16A5
   Evidence: PMID 12107270, 12739169, 12829793, 17245649, 18375207, 8476015, 8557697, 9786900

3331. MAR05349
   2-oxobutyrate [mitochondria] + H+ [inner mitochondria] → 2-oxobutyrate [cytosol] + H+ [mitochondria]
   Genes: SLC16A8 or SLC16A6 or SLC16A7 or SLC16A3 or SLC16A1 or SLC16A4 or SLC16A5
   Evidence: PMID 17603022, 6240978, 7876265 Closed in the default model.

3332. Transport by ABCg2 into Extracellular Space, EC 3.6.3.44
   ATP [cytosol] + H2O [cytosol] + protoporphyrin [cytosol] → ADP [cytosol] + H+ [cytosol] + Pi [cytosol] + protoporphyrin [extracellular]
   Genes: ABCG2
   Evidence: PMID 20705604

3333. Tyraminium Proton Symport, Cytosol, EC 3.6.3.44
   H+ [cytosol] + tyramine [cytosol] ⇌ H+ [extracellular] + tyramine [extracellular]
   Genes: SLC29A4
   Evidence: PMID 16099839

3334. Tryptaminium Transport, Cytosol
   H+ [cytosol] + tryptamine [cytosol] → H+ [extracellular] + tryptamine [extracellular]
   Genes: SLC29A4
   Evidence: PMID 16099839, 22396231 Closed in the default model.

3335. Transport by Pmat Transporter into Extracellular Space, EC 3.6.3.44
   H+ [cytosol] + N-methylsalsolinol [cytosol] → H+ [extracellular] + N-methylsalsolinol [extracellular]
   Genes: SLC29A4
   Evidence: PMID 26376205 Closed in the default model.

3336. Transport in via Sodium Symport into Extracellular Space
   Na+ [extracellular] + selenomethionine [extracellular] → Na+ [cytosol] + selenomethionine [cytosol]
   Genes: (CLTRN and SLC6A19) or (ACE2 and SLC6A19) or SLC38A1 or SLC38A2 or SLC22A5 or SLC6A14
   Evidence: PMID 2723818 Closed in the default model.

3337. Assumed Passive Diffusion into Extracellular Space
   selenomethionine [extracellular] ⇌ selenomethionine [cytosol]

3338. Transport (ATP-Dependent) into Extracellular Space
   5(S)-HEPE [cytosol] + ATP [cytosol] + H2O [cytosol] → ADP [cytosol] + H+ [cytosol] + Pi [cytosol] + 5(S)-HEPE [extracellular]
   Genes: ABCC1 or ABCC4
   Evidence: PMID 18353444, 23945567

3339. Transport (ATP-Dependent) into Extracellular Space, EC 3.6.3.44
   5,15-DiHETE [cytosol] + ATP [cytosol] + H2O [cytosol] → ADP [cytosol] + H+ [cytosol] + Pi [cytosol] + 5,15-DiHETE [extracellular]
   Genes: ABCC1 or ABCC4
   Evidence: PMID 18353444, 23945567

3340. Transport (ATP-Dependent) into Extracellular Space
   15-deoxy-prostaglandin J2 [cytosol] + ATP [cytosol] + H2O [cytosol] → ADP [cytosol] + H+ [cytosol] + Pi [cytosol] + 15-deoxy-prostaglandin J2 [extracellular]
   Genes: ABCC1 or ABCC4
   Evidence: PMID 12835412, 18353444 Closed in the default model.

3341. Transport (ATP-Dependent) into Extracellular Space, EC 3.6.3.44
   11-dehydro-thromboxane B2 [cytosol] + ATP [cytosol] + H2O [cytosol] → ADP [cytosol] + H+ [cytosol] + Pi [cytosol] + 11-dehydro-thromboxane B2 [extracellular]
   Genes: ABCC1 or ABCC4
   Evidence: PMID 12835412, 18353444

3342. Transport by Ent1/Ent2 into Extracellular Space
   quinonoid dihydrobiopterin [extracellular] ⇌ quinonoid dihydrobiopterin [cytosol]
   Genes: SLC29A1 or SLC29A2
   Evidence: PMID 20956085

3343. Export Mediated by ATP Binding Cassette (ABC) Transporters, EC 3.6.3.44
   ATP [cytosol] + H2O [cytosol] + sphingosine-1-phosphate [cytosol] → ADP [cytosol] + H+ [cytosol] + Pi [cytosol] + sphingosine-1-phosphate [extracellular]
   Genes: ABCC1 or ABCA1 Closed in the default model.

3344. Tyraminium Transport, Cytosol, EC 3.6.3.44
   tyramine [cytosol] → tyramine [extracellular]
   Genes: SLC22A2 or SLC22A3 or SLC22A1
   Evidence: PMID 16722235 Closed in the default model.

3345. Facilitated Diffusion Through Uniport Octs Transporters into Extracellular Space
   1,3-diaminopropane [cytosol] ⇌ 1,3-diaminopropane [extracellular]
   Genes: SLC22A2 or SLC22A3 or SLC22A1
   Evidence: PMID 23458604, 21128598

3346. (3, 4-Dihydroxyphenyl)Acetate (Dopac) Transport, Cytosol
   3,4-dihydroxyphenylacetate [cytosol] ⇌ 3,4-dihydroxyphenylacetate [extracellular]
   Genes: SLC22A8 or SLC22A6
   Evidence: PMID 14737013

3347. 3, 4-Dihydroxymandelate Transport, Cytosol
   3,4-dihydroxymandelate [cytosol] ⇌ 3,4-dihydroxymandelate [extracellular]
   Genes: SLC22A8 or SLC22A6
   Evidence: PMID 14737013

3348. 5-Methoxytryptophol Transport, Cytosol
   5-methoxytryptophol [cytosol] ⇌ 5-methoxytryptophol [extracellular]
   Genes: SLC22A8 or SLC22A6
   Evidence: PMID 14737013

3349. Transport of Isobutyrylglycine into Cytosol
   isobutyrylglycine [mitochondria] → isobutyrylglycine [cytosol]
   Evidence: PMID 20836999 Closed in the default model.

3350. Transport of Isobutyrylglycine into Extracellular Space, EC 3.1.2.2
   isobutyrylglycine [cytosol] → isobutyrylglycine [extracellular]
   Evidence: PMID 20836999 Closed in the default model.

3351. Transport of N-Acetyl-L-Cysteine into Cytosol
   N-acetyl-L-cysteine [mitochondria] ⇌ N-acetyl-L-cysteine [cytosol]

3352. Transport of N-Acetyl-L-Cysteine into Extracellular Space
   N-acetyl-L-cysteine [cytosol] ⇌ N-acetyl-L-cysteine [extracellular]

3353. Transport of Trans-4-Coumarate, Mitochondrial
   4-coumarate [mitochondria] → 4-coumarate [cytosol] Closed in the default model.

3354. Transport of 4-Hydroxybenzoate, Extracellular Space
   4-hydroxybenzoate [cytosol] → 4-hydroxybenzoate [extracellular]

3355. Transport of Succinic Semialdehyde, Mitochondrial
   succinate semialdehyde [mitochondria] → succinate semialdehyde [cytosol] Closed in the default model.

3356. Transport of Succinic Semialdehyde, Extracellular Space, EC 3.1.2.2
   succinate semialdehyde [cytosol] → succinate semialdehyde [extracellular] Closed in the default model.

3357. Transport of 15(R)-HEPE, Endoplasmatic Reticulum, Active Transport
   15(R)-HEPE [endoplasmic reticulum] + ATP [endoplasmic reticulum] + H2O [endoplasmic reticulum] → 15(R)-HEPE [cytosol] + ADP [endoplasmic reticulum] + H+ [endoplasmic reticulum] + Pi [endoplasmic reticulum]
   Evidence: PMID 24653705, 9831619, 5555776, 23104810 Closed in the default model.

3358. Transport of 15(R)-HEPE, Extracellular Space, Active Transport, EC 3.1.2.2
   15(R)-HEPE [cytosol] + ATP [cytosol] + H2O [cytosol] → ADP [cytosol] + H+ [cytosol] + Pi [cytosol] + 15(R)-HEPE [extracellular]
   Evidence: PMID 24653705, 9831619, 5555776, 23104810

3359. Transport of Succinic Semialdehyde, Mitochondrial
   ecgonine-methyl ester [endoplasmic reticulum] → ecgonine-methyl ester [cytosol] Closed in the default model.

3360. Transport of Succinic Semialdehyde, Extracellular Space
   ecgonine-methyl ester [cytosol] ⇌ ecgonine-methyl ester [extracellular]

3361. Transport of 12 Hydroxy Arachidonic Acid, Endoplasmatic Reticulum, Active Transport
   12-hydroxy-arachidonate [endoplasmic reticulum] + ATP [endoplasmic reticulum] + H2O [endoplasmic reticulum] → ADP [endoplasmic reticulum] + H+ [endoplasmic reticulum] + Pi [endoplasmic reticulum] + 12-hydroxy-arachidonate [cytosol]
   Evidence: PMID 9831619, 5555776, 23104810

3362. Transport of 12 Hydroxy Arachidonic Acid, Extracellular Space, Active Transport
   ATP [cytosol] + H2O [cytosol] + 12-hydroxy-arachidonate [cytosol] → ADP [cytosol] + H+ [cytosol] + Pi [cytosol] + 12-hydroxy-arachidonate [extracellular]
   Evidence: PMID 9831619, 5555776, 23104810

3363. Transport of 18 Hydroxy Arachidonic Acid, Endoplasmatic Reticulum, Active Transport
   18-hydroxy-arachidonate [endoplasmic reticulum] + ATP [endoplasmic reticulum] + H2O [endoplasmic reticulum] → ADP [endoplasmic reticulum] + H+ [endoplasmic reticulum] + Pi [endoplasmic reticulum] + 18-hydroxy-arachidonate [cytosol]
   Evidence: PMID 9831619, 5555776, 23104810

3364. Transport of 18 Hydroxy Arachidonic Acid, Extracellular Space, Active Transport
   ATP [cytosol] + H2O [cytosol] + 18-hydroxy-arachidonate [cytosol] → ADP [cytosol] + H+ [cytosol] + Pi [cytosol] + 18-hydroxy-arachidonate [extracellular]
   Evidence: PMID 9831619, 5555776, 23104810

3365. Transport of Squalene, Endoplasmatic Reticulum, within Chylomicron
   squalene [endoplasmic reticulum] → squalene [cytosol]
   Evidence: PMID 10998465 Closed in the default model.

3366. Transport of Squalene, Extracellular Space, within Chylomicron
   squalene [cytosol] → squalene [extracellular]
   Evidence: PMID 10998465

3367. Transport of 5-Guanidino-2-Oxopentanoic Acid, Peroxisomal
   5-guanidino-2-oxopentanoate [peroxisome] ⇌ 5-guanidino-2-oxopentanoate [cytosol]

Subsystem: Transport reactions